# Nitrogen cycle - Pristimantibacillus lignocellulolyticus
KEGG pathway plig01310
Organism: Pristimantibacillus lignocellulolyticus (Prokaryotes > Bacteria > Bacilli > Pristimantibacillus)
Derived from the reference map by orthology, which does not show that the pathway is active here.
Class: Pathway map

## Reactions
Nitrite => Ammonia. Ammonia + 3 NAD+ + 2 H2O <=> Nitrite + 3 NADH + 3 H+ (R00787, EC 1.7.1.4). Catalysed by nitrite reductase [NAD(P)H] small subunit: nirD (NAG76_12680); nitrite reductase [NAD(P)H] large subunit: nirB (NAG76_12675).
